Cardiolipin Biosynthesis CL(18:0/18:2(9Z,12Z)/20:4(5Z,8Z,11Z,14Z)/22:0) (SMP0099237, PW100260)

Organism: Drosophila melanogaster
Category: Metabolite Pathway / Metabolic

Description
Cardiolipin (CL) is an important component of the inner mitochondrial membrane where it constitutes about 20% of the total lipid composition. It is essential for the optimal function of numerous enzymes that are involved in mitochondrial energy metabolism (Wikipedia). Cardiolipin biosynthesis occurs mainly in the mitochondria, but there also exists an alternative synthesis route for CDP-diacylglycerol that takes place in the endoplasmic reticulum. This second route may supplement this pathway. All membrane-localized enzymes are coloured dark green in the image. First, dihydroxyacetone phosphate (or glycerone phosphate) from glycolysis is used by the cytosolic enzyme glycerol-3-phosphate dehydrogenase [NAD(+)] to synthesize sn-glycerol 3-phosphate. Second, the mitochondrial outer membrane enzyme glycerol-3-phosphate acyltransferase esterifies an acyl-group to the sn-1 position of sn-glycerol 3-phosphate to form 1-acyl-sn-glycerol 3-phosphate (lysophosphatidic acid or LPA). Third, the enzyme 1-acyl-sn-glycerol-3-phosphate acyltransferase converts LPA into phosphatidic acid (PA or 1,2-diacyl-sn-glycerol 3-phosphate) by esterifying an acyl-group to the sn-2 position of the glycerol backbone. PA is then transferred to the inner mitochondrial membrane to continue cardiolipin synthesis. Fourth, magnesium-dependent phosphatidate cytidylyltransferase catalyzes the conversion of PA into CDP-diacylglycerol. Fifth, CDP-diacylglycerol--glycerol-3-phosphate 3-phosphatidyltransferase synthesizes phosphatidylglycerophosphate (PGP). Sixth, phosphatidylglycerophosphatase and protein-tyrosine phosphatase dephosphorylates PGP to form phosphatidylglycerol (PG). Last, cardiolipin synthase catalyzes the synthesis of cardiolipin by transferring a phosphatidyl group from a second CDP-diacylglycerol to PG. It requires a divalent metal cation cofactor.

Reactions
1. NADH + Dihydroxyacetone phosphate + Hydrogen Ion => NAD + Glycerol 3-phosphate; enzyme: Glycerol-3-phosphate dehydrogenase [NAD(+)], cytoplasmic (Gpdh)
2. Stearoyl-CoA + Glycerol 3-phosphate => Coenzyme A + LPA(18:0/0:0); enzyme: BcDNA.GH07066 (mino)
3. Linoleoyl-CoA + LPA(18:0/0:0) => Coenzyme A + PA(18:0/18:2(9Z,12Z)); enzyme: 1-acyl-sn-glycerol-3-phosphate acyltransferase (Agpat1)
4. Transport: PA(18:0/18:2(9Z,12Z)) [Mitochondrial Outer Membrane] => PA(18:0/18:2(9Z,12Z)) [Mitochondrial Inner Membrane]
5. Cytidine triphosphate + PA(18:0/18:2(9Z,12Z)) => CDP-DG(18:0/18:2(9Z,12Z)) + Pyrophosphate; enzyme: Phosphatidate cytidylyltransferase (CdsA-RA); EC 2.7.7.41
6. CDP-DG(18:0/18:2(9Z,12Z)) + Glycerol 3-phosphate => Cytidine monophosphate + PGP(18:0/18:2(9Z,12Z)); enzyme: CDP-diacylglycerol--glycerol-3-phosphate 3-phosphatidyltransferase (PL D); EC 2.7.8.5
7. Water + PGP(18:0/18:2(9Z,12Z)) => PG(18:0/18:2(9Z,12Z)) + Phosphate; enzyme: Phosphatidylglycerophosphatase and protein-tyrosine phosphatase 1 (PTPMT1)
8. CDP-DG(20:4(5Z,8Z,11Z,14Z)/22:0) + PG(18:0/18:2(9Z,12Z)) => Cytidine monophosphate + CL(18:0/18:2(9Z,12Z)/20:4(5Z,8Z,11Z,14Z)/22:0); enzyme: Probable cardiolipin synthase (CMP-forming) (CLS)

Linked pathways
Glycolysis via Dihydroxyacetone phosphate

Proteins
Phosphatidate cytidylyltransferase (CdsA-RA, B6IDT4); BcDNA.GH07066 (mino, Q9Y137); 1-acyl-sn-glycerol-3-phosphate acyltransferase (Agpat1, Q9VYJ4); Glycerol-3-phosphate dehydrogenase [NAD(+)], cytoplasmic (Gpdh, Q9VML0); CDP-diacylglycerol--glycerol-3-phosphate 3-phosphatidyltransferase (PL D, Q9VE36); Phosphatidylglycerophosphatase and protein-tyrosine phosphatase 1 (PTPMT1, Q9VCI6); Probable cardiolipin synthase (CMP-forming) (CLS, Q9VBN4)

Metabolites
CDP-DG(18:0/18:2(9Z,12Z)); CDP-DG(20:4(5Z,8Z,11Z,14Z)/22:0); CL(18:0/18:2(9Z,12Z)/20:4(5Z,8Z,11Z,14Z)/22:0); Coenzyme A; Cytidine monophosphate; Cytidine triphosphate; Dihydroxyacetone phosphate; Glycerol 3-phosphate; Hydrogen Ion; LPA(18:0/0:0); Linoleoyl-CoA; NAD; NADH; PA(18:0/18:2(9Z,12Z)); PG(18:0/18:2(9Z,12Z)); PGP(18:0/18:2(9Z,12Z)); Phosphate; Pyrophosphate; Stearoyl-CoA; Water

References
PMID 21676256, PMID 22409430, PMID 21985965, PMID 10731132, PMID 12537568, PMID 12537572